Model Exported from COBRA Toolbox (hongzhonglu/yeast_GEM_multi_omics_analysis): Transport [c, e]
Organism: Saccharomyces cerevisiae S288C
205 reactions and 90 genes.

1. ATPase, cytosolic
   ATP + H2O → ADP + H+ + phosphate  (cytoplasm)
   Genes: (PMP1 and PMP2 and PMA1) or (PMP1 and PMP2 and PMA2) or YND1

2. (R)-mevalonate transport
   (R)-mevalonate (s_0029) ⇌ (R)-mevalonate (s_0028)  (cytoplasm)
   Genes: AQR1 or JEN1

3. (R,R)-butanediol transport
   (R,R)-2,3-butanediol (s_0035) ⇌ (R,R)-2,3-butanediol (s_0036)  (cytoplasm)

4. 2-methylbutyl transport
   2-methylbutyl acetate (s_0172) → 2-methylbutyl acetate (s_0173)  (cytoplasm)

5. 5-formyltetrahydrofolic acid transport
   5-formyltetrahydrofolic acid (s_0320) ⇌ 5-formyltetrahydrofolic acid (s_0319)  (cytoplasm)

6. acetic ester transport
   ethyl acetate (s_0685) → ethyl acetate (s_0686)  (cytoplasm)

7. adenine transport
   adenine (s_0384) + H+ (s_0796) → adenine (s_0383) + H+ (s_0794)  (cytoplasm)
   Genes: FCY2 or FCY21 or FCY22

8. adenosine transport
   adenosine (s_0387) + H+ (s_0796) → adenosine (s_0386) + H+ (s_0794)  (cytoplasm)
   Genes: FUN26

9. ammonia transport
   ammonium (s_0420) ⇌ ammonium (s_0419)  (cytoplasm)
   Genes: ATO3 or MEP1 or MEP2 or MEP3

10. cytidine transport
   cytidine (s_0544) + H+ (s_0796) → cytidine (s_0543) + H+ (s_0794)  (cytoplasm)
   Genes: FUN26

11. cytosine transport
   cytosine (s_0546) + H+ (s_0796) → cytosine (s_0545) + H+ (s_0794)  (cytoplasm)
   Genes: FCY2 or FCY21 or FCY22 or TPN1

12. D-fructose transport
   D-fructose (s_0554) → D-fructose (s_0553)  (cytoplasm)
   Genes: HXT15 or HXT7 or HXT6 or HXT3 or HXT13 or HXT10 or HXT4 or HXT1 or HXT5 or HXT8 or HXT9 or HXT16 or HXT2 or HXT17 or HXT11
   Note: equation curated (Issue #332)

13. D-galactose transport
   D-galactose (s_0559) + H+ (s_0796) → D-galactose (s_0558) + H+ (s_0794)  (cytoplasm)
   Genes: HXT10 or HXT9 or GAL2 or HXT14 or HXT11

14. D-mannose transport
   D-mannose (s_0572) + H+ (s_0796) → D-mannose (s_0571) + H+ (s_0794)  (cytoplasm)
   Genes: HXT15 or HXT7 or HXT1 or HXT6 or HXT3 or HXT13 or HXT10 or HXT5 or HXT8 or HXT9 or HXT16 or HXT17 or HXT11

15. folic acid transport
   folate (s_0720) ⇌ folate (s_0719)  (cytoplasm)

16. glucose transport
   D-glucose (s_0565) → D-glucose (s_0563)  (cytoplasm)
   Genes: HXT15 or MPH2 or HXT7 or HXT6 or HXT3 or STL1 or HXT13 or HXT10 or HXT4 or HXT1 or HXT5 or HXT8 or HXT9 or HXT16 or MPH3 or GAL2 or HXT2 or HXT17 or HXT11 or CIN10

17. glutathione transport
   glutathione (s_0751) → glutathione (s_0750)  (cytoplasm)
   Genes: OPT1

18. glycerol transport via channel
   glycerol (s_0765) → glycerol (s_0766)  (cytoplasm)
   Genes: AQY3 or FPS1

19. glycine transport
   H+ (s_0796) + L-glycine (s_1004) ⇌ H+ (s_0794) + L-glycine (s_1003)  (cytoplasm)
   Genes: AGP1 or GAP1 or TAT2 or PUT4 or DIP5

20. guanine transport
   guanine (s_0788) + H+ (s_0796) ⇌ guanine (s_0787) + H+ (s_0794)  (cytoplasm)
   Genes: FCY2 or FCY21 or FCY22

21. inositol transport
   H+ (s_0796) + myo-inositol (s_1154) → H+ (s_0794) + myo-inositol (s_1153)  (cytoplasm)
   Genes: ITR1 or ITR2

22. iron (II) transport
   iron(2+) (s_0925) → iron(2+) (s_0924)  (cytoplasm)
   Genes: FET4 or FET3

23. isoamyl acetate transport
   isoamyl acetate (s_0927) → isoamyl acetate (s_0928)  (cytoplasm)

24. isobutyl acetate transport
   isobutyl acetate (s_0935) → isobutyl acetate (s_0936)  (cytoplasm)

25. L-alanine transport
   H+ (s_0796) + L-alanine (s_0956) ⇌ H+ (s_0794) + L-alanine (s_0955)  (cytoplasm)
   Genes: AGP1 or GAP1 or PUT4 or DIP5

26. L-arganine transport
   H+ (s_0796) + L-arginine (s_0966) ⇌ H+ (s_0794) + L-arginine (s_0965)  (cytoplasm)
   Genes: CAN1 or GAP1 or ALP1

27. L-asparagine transport
   H+ (s_0796) + L-asparagine (s_0970) ⇌ H+ (s_0794) + L-asparagine (s_0969)  (cytoplasm)
   Genes: AGP1 or GNP1 or GAP1 or DIP5

28. L-aspartate transport
   H+ (s_0796) + L-aspartate (s_0974) ⇌ H+ (s_0794) + L-aspartate (s_0973)  (cytoplasm)
   Genes: AGP3 or GAP1 or DIP5

29. L-carnitine transport
   (R)-carnitine (s_0022) ⇌ (R)-carnitine (s_0021)  (cytoplasm)
   Genes: AGP2

30. L-cystine transport
   H+ (s_0796) + L-cysteine (s_0982) ⇌ H+ (s_0794) + L-cysteine (s_0981)  (cytoplasm)
   Genes: BAP2 or TAT1 or AGP1 or BAP3 or GNP1 or GAP1 or TAT2

31. L-glutamate transport
   H+ (s_0796) + L-glutamate (s_0992) ⇌ H+ (s_0794) + L-glutamate (s_0991)  (cytoplasm)
   Genes: AGP1 or AGP3 or GAP1 or DIP5

32. L-glutamine transport
   H+ (s_0796) + L-glutamine (s_1000) ⇌ H+ (s_0794) + L-glutamine (s_0999)  (cytoplasm)
   Genes: AGP1 or GNP1 or GAP1 or DIP5

33. L-histidine transport
   H+ (s_0796) + L-histidine (s_1007) ⇌ H+ (s_0794) + L-histidine (s_1006)  (cytoplasm)
   Genes: TAT1 or HIP1 or GAP1

34. L-isoleucine transport
   H+ (s_0796) + L-isoleucine (s_1017) ⇌ H+ (s_0794) + L-isoleucine (s_1016)  (cytoplasm)
   Genes: BAP2 or TAT1 or AGP1 or BAP3 or GAP1

35. L-leucine transport
   H+ (s_0796) + L-leucine (s_1022) ⇌ H+ (s_0794) + L-leucine (s_1021)  (cytoplasm)
   Genes: BAP2 or TAT1 or AGP1 or BAP3 or GNP1 or GAP1

36. L-methionine transport
   H+ (s_0796) + L-methionine (s_1030) ⇌ H+ (s_0794) + L-methionine (s_1029)  (cytoplasm)
   Genes: BAP2 or AGP1 or BAP3 or GNP1 or MUP1 or MUP3 or GAP1

37. L-phenylalanine transport
   H+ (s_0796) + L-phenylalanine (s_1033) ⇌ H+ (s_0794) + L-phenylalanine (s_1032)  (cytoplasm)
   Genes: BAP2 or AGP1 or BAP3 or GAP1 or TAT2

38. L-serine transport
   H+ (s_0796) + L-serine (s_1041) ⇌ H+ (s_0794) + L-serine (s_1039)  (cytoplasm)
   Genes: AGP1 or GNP1 or AGP3 or GAP1 or DIP5 or TMS1

39. L-threonine transport
   H+ (s_0796) + L-threonine (s_1046) ⇌ H+ (s_0794) + L-threonine (s_1045)  (cytoplasm)
   Genes: AGP1 or GNP1 or GAP1

40. L-tryptophan transport
   H+ (s_0796) + L-tryptophan (s_1049) ⇌ H+ (s_0794) + L-tryptophan (s_1048)  (cytoplasm)
   Genes: BAP2 or TAT1 or BAP3 or GAP1 or TAT2

41. L-tyrosine transport
   H+ (s_0796) + L-tyrosine (s_1052) ⇌ H+ (s_0794) + L-tyrosine (s_1051)  (cytoplasm)
   Genes: BAP2 or TAT1 or AGP1 or BAP3 or GAP1 or TAT2

42. L-valine transport
   H+ (s_0796) + L-valine (s_1057) ⇌ H+ (s_0794) + L-valine (s_1056)  (cytoplasm)
   Genes: BAP2 or TAT1 or AGP1 or BAP3 or GAP1

43. N,N'-diformyldityrosine transport
   N,N'-diformyldityrosine (s_1185) → N,N'-diformyldityrosine (s_1186)  (cytoplasm)
   Genes: DTR1

44. phenethyl acetate transport
   phenethyl acetate (s_1316) → phenethyl acetate (s_1317)  (cytoplasm)

45. phosphate transport
   H+ (s_0796) + phosphate (s_1324) ⇌ H+ (s_0794) + phosphate (s_1322)  (cytoplasm)
   Genes: PHO89 or PHO87 or PHO90 or PHO84 or PHO91

46. potassium transport
   H+ (s_0796) + potassium (s_1374) ⇌ H+ (s_0794) + potassium (s_1373)  (cytoplasm)
   Genes: NHX1 or TRK1

47. putrescine transport
   H+ (s_0794) + putrescine (s_1390) ⇌ H+ (s_0796) + putrescine (s_1389)  (cytoplasm)
   Genes: TPO1 or TPO4

48. pyridoxine symport
   H+ (s_0796) + pyridoxine (s_1397) ⇌ H+ (s_0794) + pyridoxine (s_1396)  (cytoplasm)
   Genes: TPN1

49. pyruvate transport
   H+ (s_0796) + pyruvate (s_1400) ⇌ H+ (s_0794) + pyruvate (s_1399)  (cytoplasm)
   Genes: JEN1

50. sodium proton antiporter
   H+ (s_0796) + sodium (s_1437) ⇌ H+ (s_0794) + sodium (s_1438)  (cytoplasm)
   Genes: NHX1 or NHA1

51. spermidine transport
   H+ (s_0794) + spermidine (s_1440) ⇌ H+ (s_0796) + spermidine (s_1439)  (cytoplasm)
   Genes: AGP2 or DUR3 or GAP1 or TPO1 or TPO4 or SAM3

52. spermine transport
   H+ (s_0794) + spermine (s_1443) ⇌ H+ (s_0796) + spermine (s_1442)  (cytoplasm)
   Genes: TPO2 or TPO1 or TPO4 or TPO3

53. sulfate uniport
   sulphate (s_1468) → sulphate (s_1467)  (cytoplasm)
   Genes: SUL1 or SUL2

54. sulfite transport
   sulphite (s_1469) → sulphite (s_1470)  (cytoplasm)
   Genes: SSU1

55. taurine transport
   taurine (s_1471) ⇌ taurine (s_1472)  (cytoplasm)

56. thiamine transport
   H+ (s_0796) + thiamine (s_1490) → H+ (s_0794) + thiamine (s_1489)  (cytoplasm)
   Genes: THI7 or NRT1 or THI72
   Note: MetaNetX ID curated (PR #220)

57. water diffusion
   H2O (s_0805) ⇌ H2O (s_0803)  (cytoplasm)
   Genes: AQY2 or AQY1

58. 2-isopropylmalate transport
   2-isopropylmalate (s_0162) ⇌ 2-isopropylmalate (s_0163)  (cytoplasm)

59. 2-methyl-1-butanol transport
   2-methylbutanol (s_0169) ⇌ 2-methylbutanol (s_0170)  (cytoplasm)

60. 2-methylbutanal transport
   2-methylbutanal (s_0166) ⇌ 2-methylbutanal (s_0167)  (cytoplasm)

61. 2-methylpropanal transport
   isobutyraldehyde (s_0937) ⇌ isobutyraldehyde (s_0938)  (cytoplasm)

62. 2-phenylethanol transport
   2-phenylethanol (s_0186) ⇌ 2-phenylethanol (s_0185)  (cytoplasm)

63. 3-methyl-oxopentanoate trasport
   (S)-3-methyl-2-oxopentanoate (s_0058) ⇌ (S)-3-methyl-2-oxopentanoate (s_0056)  (cytoplasm)

64. 3-methylbutanal transport
   3-methylbutanal (s_0234) ⇌ 3-methylbutanal (s_0235)  (cytoplasm)
   Note: MetaNetX ID curated (PR #220)

65. 4-aminobenzoate transport
   4-aminobenzoate (s_0271) ⇌ 4-aminobenzoate (s_0272)  (cytoplasm)

66. 7,8-diaminononanoate transport
   7,8-diaminononanoate (s_0342) ⇌ 7,8-diaminononanoate (s_0341)  (cytoplasm)

67. acetaldehyde transport
   acetaldehyde (s_0360) ⇌ acetaldehyde (s_0359)  (cytoplasm)

68. citrate transport
   citrate (s_0523) ⇌ citrate (s_0522)  (cytoplasm)

69. CO2 transport
   carbon dioxide (s_0456) ⇌ carbon dioxide (s_0458)  (cytoplasm)

70. D-glucosamine 6-phosphate uniport
   alpha-D-glucosamine 6-phosphate (s_0413) ⇌ alpha-D-glucosamine 6-phosphate (s_0412)  (cytoplasm)

71. deoxyadenosine transport
   2'-deoxyadenosine (s_0133) → 2'-deoxyadenosine (s_0132)  (cytoplasm)

72. deoxycytidine transport
   deoxycytidine (s_0611) → deoxycytidine (s_0610)  (cytoplasm)

73. deoxyguanosine transport
   2'-deoxyguanosine (s_0135) → 2'-deoxyguanosine (s_0134)  (cytoplasm)

74. deoxyinosine transport
   2'-deoxyinosine (s_0137) → 2'-deoxyinosine (s_0136)  (cytoplasm)

75. dTTP uniport
   dTTP (s_0651) ⇌ dTTP (s_0650)  (cytoplasm)

76. ethanol transport
   ethanol (s_0680) ⇌ ethanol (s_0681)  (cytoplasm)

77. myristate (n-C14:0) transport
   myristate (s_1163) ⇌ myristate (s_1161)  (cytoplasm)

78. formate transport
   formate (s_0723) ⇌ formate (s_0722)  (cytoplasm)
   Genes: AQR1

79. formate transport
   fumarate (s_0726) ⇌ fumarate (s_0725)  (cytoplasm)

80. glycoaldehyde transport
   glycolaldehyde (s_0776) ⇌ glycolaldehyde (s_0775)  (cytoplasm)

81. glyoxylate transport
   glyoxylate (s_0779) ⇌ glyoxylate (s_0780)  (cytoplasm)
   Genes: AQR1

82. guanosine transport
   guanosine (s_0791) → guanosine (s_0790)  (cytoplasm)

83. H+ diffusion
   H+ (s_0796) → H+ (s_0794)  (cytoplasm)

84. hypoxanthine transport
   hypoxanthine (s_0844) ⇌ hypoxanthine (s_0843)  (cytoplasm)

85. indole-3-acetaldehyde transport
   indol-3-ylacetaldehyde (s_0850) ⇌ indol-3-ylacetaldehyde (s_0851)  (cytoplasm)

86. inosine transport
   inosine (s_0857) → inosine (s_0856)  (cytoplasm)

87. isoamyl alcohol transport
   isoamylol (s_0929) ⇌ isoamylol (s_0930)  (cytoplasm)

88. isobutyl alcohol transport
   isobutanol (s_0932) ⇌ isobutanol (s_0933)  (cytoplasm)

89. L-arabinitol transport
   L-arabinitol (s_0962) ⇌ L-arabinitol (s_0961)  (cytoplasm)

90. L-homoserine transport
   L-homoserine (s_1015) ⇌ L-homoserine (s_1014)  (cytoplasm)

91. L-malate transport
   (S)-malate (s_0067) ⇌ (S)-malate (s_0066)  (cytoplasm)

92. alpha-ketoglutarate/malate transporter
   (S)-malate (s_0067) + 2-oxoglutarate (s_0180) ⇌ (S)-malate (s_0066) + 2-oxoglutarate (s_0181)  (cytoplasm)

93. 2-oxoglutarate transport
   2-oxoglutarate (s_0181) ⇌ 2-oxoglutarate (s_0180)  (cytoplasm)

94. L-sorbose transport
   L-sorbose (s_1044) ⇌ L-sorbose (s_1043)  (cytoplasm)
   Genes: HXT15 or HXT7 or HXT6 or HXT3 or HXT13 or HXT10 or HXT4 or HXT5 or HXT8 or HXT9 or HXT16 or HXT17 or HXT11

95. NMN transport
   NMN (s_1225) → NMN (s_1224)  (cytoplasm)

96. O2 transport
   oxygen (s_1277) ⇌ oxygen (s_1275)  (cytoplasm)

97. oxaloacetate transport
   oxaloacetate (s_1271) ⇌ oxaloacetate (s_1272)  (cytoplasm)

98. oxidized glutathione uniport
   glutathione disulfide (s_0755) → glutathione disulfide (s_0754)  (cytoplasm)
   Genes: OPT1

99. PAP uniport
   adenosine 3',5'-bismonophosphate (s_0391) ⇌ adenosine 3',5'-bismonophosphate (s_0390)  (cytoplasm)

100. phenylacetaldehyde transport
   phenylacetaldehyde (s_1318) ⇌ phenylacetaldehyde (s_1319)  (cytoplasm)

101. succinate transport
   succinate (s_1459) ⇌ succinate (s_1458)  (cytoplasm)

102. thymidine transport
   thymidine (s_1494) ⇌ thymidine (s_1493)  (cytoplasm)

103. tryptophol transport
   tryptophol (s_1529) ⇌ tryptophol (s_1530)  (cytoplasm)

104. xanthine transport
   9H-xanthine (s_0358) ⇌ 9H-xanthine (s_0357)  (cytoplasm)

105. xanthosine transport
   xanthosine (s_1564) → xanthosine (s_1563)  (cytoplasm)

106. xylitol transport
   xylitol (s_1567) ⇌ xylitol (s_1566)  (cytoplasm)
   Genes: HXT15 or FPS1

107. 14-demethyllanosterol transport
   14-demethyllanosterol (s_2766) ⇌ 14-demethyllanosterol (s_0122)  (cytoplasm)

108. ergosta-5,7,22,24(28)-tetraen-3beta-ol transport
   ergosta-5,7,22,24(28)-tetraen-3beta-ol (s_2768) ⇌ ergosta-5,7,22,24(28)-tetraen-3beta-ol (s_0662)  (cytoplasm)

109. octanoate (n-C8:0) transport
   octanoate (s_1250) ⇌ octanoate (s_1248)  (cytoplasm)

110. decanoate (n-C10:0) transport
   decanoate (s_0597) ⇌ decanoate (s_0595)  (cytoplasm)

111. butyrate (n-C4:0) transport
   butyrate (s_2822) ⇌ butyrate (s_2828)  (cytoplasm)
   Genes: AQR1

112. hexanoate (n-C6:0) transport
   hexanoate (s_2824) ⇌ hexanoate (s_2829)  (cytoplasm)
   Genes: AQR1

113. Protein PNS1 (pH nine-sensitive protein 1)
   choline (s_0512) ⇌ choline (s_0513)  (cytoplasm)
   Genes: PNS1
   Note: added after new annotation (PR #142)

114. glycerol 2-phosphate(2-) transport
   glycerol 2-phosphate(2-) (s_4063) ⇌ glycerol 2-phosphate(2-) (s_4062)  (cytoplasm)

115. L-Threonine phosphate transport in via proton symport
   H+ (s_0796) + O-phospho-L-threonine (s_4065) ⇌ H+ (s_0794) + O-phospho-L-threonine (s_4064)  (cytoplasm)

116. Guanosine transport via proton symport
   H+ (s_0796) + guanosine 2'-monophosphate (s_4067) ⇌ H+ (s_0794) + guanosine 2'-monophosphate (s_4066)  (cytoplasm)
   Note: added after the Biolog update (PR #149); guanosine 2'-monophosphate_P Source

117. Guanosine transport via proton symport(for 3'-GMP)
   H+ (s_0796) + 3'-GMP (s_4069) ⇌ H+ (s_0794) + 3'-GMP (s_4068)  (cytoplasm)
   Note: added after the Biolog update (PR #149); 3'-GMP_P Source

118. 2-Phosphoglycolate transport in/out via proton symport
   H+ (s_0796) + 2-phosphoglycolate (s_4070) ⇌ H+ (s_0794) + 2-phosphoglycolate (s_4071)  (cytoplasm)

119. cysteamine S-phosphate transport via proton symport
   cysteamine S-phosphate (s_4075) ⇌ cysteamine S-phosphate (s_4072)  (cytoplasm)
   Note: added after the Biolog update (PR #149); cysteamine S-phosphate_P Source

120. 2-aminobutyrate transport
   H+ (s_0796) + 2-aminobutanoate (s_4080) ⇌ H+ (s_0794) + 2-aminobutanoate (s_4079)  (cytoplasm)
   Note: added after the Biolog update (PR #149); 2-aminobutanoate_N Source

121. Uridine 2'-phosphate transport in via proton symport
   H+ (s_0796) + uridine 2'-phosphate (s_4082) ⇌ H+ (s_0794) + uridine 2'-phosphate (s_4081)  (cytoplasm)

122. 3'-UMP transport in via proton symport
   H+ (s_0796) + 3'-UMP (s_4084) ⇌ H+ (s_0794) + 3'-UMP (s_4083)  (cytoplasm)

123. N-phosphocreatine transport
   H+ (s_0796) + N-phosphocreatine (s_4090) ⇌ H+ (s_0794) + N-phosphocreatine (s_4088)  (cytoplasm)
   Note: added after the Biolog update (PR #149); N-phosphocreatine_P Source

124. creatinine transport
   H+ (s_0796) + creatinine (s_4091) ⇌ H+ (s_0794) + creatinine (s_4089)  (cytoplasm)
   Note: added after the Biolog update (PR #149); N-phosphocreatine_P Source

125. L-arginine phosphate transport in/out via proton symport
   H+ (s_0796) + N(omega)-phospho-L-arginine (s_4093) ⇌ H+ (s_0794) + N(omega)-phospho-L-arginine (s_4092)  (cytoplasm)

126. Tripolyphosphate transport in via proton symport
   H+ (s_0796) + triphosphate (s_4099) ⇌ H+ (s_0794) + triphosphate (s_4098)  (cytoplasm)

127. Cytidine- 2'- Monophosphate transport in via proton symport
   H+ (s_0796) + cytidine 2'-phosphate (s_4101) ⇌ H+ (s_0794) + cytidine 2'-phosphate (s_4100)  (cytoplasm)

128. 2',3'-Cyclic UMP transport in via proton symport
   H+ (s_0796) + 2',3'-cyclic UMP (s_4103) ⇌ H+ (s_0794) + 2',3'-cyclic UMP (s_4102)  (cytoplasm)

129. 3-Sulfino-L-alanine transport via proton antiport
   H+ (s_0796) + 3-sulfino-L-alanine (s_4105) ⇌ H+ (s_0794) + 3-sulfino-L-alanine (s_4104)  (cytoplasm)

130. 3AMP transport via diffusion (extracellular to periplasm)
   3'-AMP (s_4107) ⇌ 3'-AMP (s_4106)  (cytoplasm)

131. Palatinose transport in via proton symport
   H+ (s_0796) + 6-O-alpha-D-glucopyranosyl-D-fructofuranose (s_4109) ⇌ H+ (s_0794) + 6-O-alpha-D-glucopyranosyl-D-fructofuranose (s_4108)  (cytoplasm)

132. Acetylcysteine transport via proton symport
   H+ (s_0796) + N-acetyl-L-cysteine (s_4111) ⇌ H+ (s_0794) + N-acetyl-L-cysteine (s_4110)  (cytoplasm)

133. etrathionate transport via diffusion
   tetrathionate (s_4114) ⇌ tetrathionate (s_4112)  (cytoplasm)

134. 5-Dehydro-D-gluconate transport via proton symport
   H+ (s_0796) + 5-dehydro-D-gluconate (s_4118) ⇌ H+ (s_0794) + 5-dehydro-D-gluconate (s_4117)  (cytoplasm)

135. 2',3'-Cyclic CMP transport in via proton symport
   H+ (s_0796) + 2',3'-cyclic CMP (s_4127) ⇌ H+ (s_0794) + 2',3'-cyclic CMP (s_4126)  (cytoplasm)

136. Methanol diffusion
   methanol (s_4123) → methanol (s_4124)  (cytoplasm)

137. alpha-Methyl-D-glucoside transport via proton symport
   H+ (s_0796) + methyl alpha-D-glucopyranoside (s_4125) ⇌ H+ (s_0794) + methyl alpha-D-glucopyranoside (s_4122)  (cytoplasm)

138. D-tagatose uptake via diffusion
   D-tagatose (s_4130) ⇌ D-tagatose (s_4128)  (cytoplasm)
   Genes: HXT15 or HXT7 or HXT6 or HXT3 or HXT13 or HXT10 or HXT4 or HXT1 or HXT5 or HXT8 or HXT9 or HXT16 or HXT2 or HXT17 or HXT11
   Note: added after the Biolog update (PR #149); D-tagatose_C Source

139. glycerol 1-phosphate transport
   glycerol 1-phosphate (s_4049) ⇌ glycerol 1-phosphate (s_4048)  (cytoplasm)
   Note: added after the Biolog update (PR #149); glycerol 1-phosphate_P Source

140. D-O-Phosphoserine transport in/out via proton symport
   H+ (s_0796) + O-phosphonatooxy-D-serine(2-) (s_4078) ⇌ H+ (s_0794) + O-phosphonatooxy-D-serine(2-) (s_4077)  (cytoplasm)

141. L-Cysteate transport via proton symport
   H+ (s_0796) + L-cysteate (s_4139) ⇌ H+ (s_0794) + L-cysteate (s_4138)  (cytoplasm)

142. 2-Hydroxyethanesulfonate transport via proton symport
   H+ (s_0796) + 2-hydroxyethane-1-sulfonate (s_4116) ⇌ H+ (s_0794) + 2-hydroxyethane-1-sulfonate (s_4115)  (cytoplasm)

143. 3-Oxalomalate transport via proton symport
   H+ (s_0796) + 3-oxalomalate(3-) (s_4137) ⇌ H+ (s_0794) + 3-oxalomalate(3-) (s_4136)  (cytoplasm)

144. N-Acetylmethionine transport via proton symport
   H+ (s_0796) + N(alpha)-acetyl-L-methionine (s_4135) ⇌ H+ (s_0794) + N(alpha)-acetyl-L-methionine (s_4134)  (cytoplasm)

145. Phosphotyrosine transport via proton symport
   H+ (s_0796) + O(4)-phospho-L-tyrosine (s_4097) ⇌ H+ (s_0794) + O(4)-phospho-L-tyrosine (s_4096)  (cytoplasm)

146. thymidine 3-monophosphate transport
   thymidine 3'-monophosphate (s_4045) ⇌ thymidine 3'-monophosphate (s_4044)  (cytoplasm)
   Note: added after the Biolog update (PR #149); thymidine 3'-monophosphate_P Source

147. thymidine 5-monophosphate transport
   thymidine 5'-monophosphate (s_4047) ⇌ thymidine 5'-monophosphate (s_4046)  (cytoplasm)
   Note: added after the Biolog update (PR #149); thymidine 5'-monophosphate_P Source

148. 23cGMP transport via diffusion (extracellular to periplasm)
   2',3'-cyclic GMP (s_4095) ⇌ 2',3'-cyclic GMP (s_4094)  (cytoplasm)

149. D-Glycerate 2-phosphate transport in/out via proton symport
   H+ (s_0796) + 2-phospho-D-glyceric acid (s_4141) ⇌ 2-phospho-D-glyceric acid (s_0188) + H+ (s_0794)  (cytoplasm)

150. 3-Phospho-D-glycerate transport in/out via proton symport
   H+ (s_0796) + 3-phosphonato-D-glycerate(3-) (s_4142) ⇌ 3-phosphonato-D-glycerate(3-) (s_0260) + H+ (s_0794)  (cytoplasm)

151. D-glucose 1-phosphate transport via diffusion
   D-glucose 1-phosphate (s_4145) ⇌ D-glucose 1-phosphate (s_0567)  (cytoplasm)

152. carbamoyl phosphate nuclear transport via diffusion
   carbamoyl phosphate (s_4146) ⇌ carbamoyl phosphate (s_0455)  (cytoplasm)

153. O-Phospho-L-serine transport in via proton symport
   H+ (s_0796) + 3-phospho-serine (s_4147) ⇌ 3-phospho-serine (s_0259) + H+ (s_0794)  (cytoplasm)

154. GMP transport via proton symport
   H+ (s_0796) + GMP (s_4148) ⇌ GMP (s_0782) + H+ (s_0794)  (cytoplasm)

155. myo-inositol phosphate transport via diffusion (extracellular to periplasm)
   myo-inositol hexakisphosphate (s_4149) ⇌ myo-inositol hexakisphosphate (s_1158)  (cytoplasm)

156. D-glucose 6-phosphate transport
   D-glucose 6-phosphate (s_4150) ⇌ D-glucose 6-phosphate (s_0568)  (cytoplasm)

157. UMP transport
   UMP (s_4151) ⇌ UMP (s_1545)  (cytoplasm)

158. Phosphoenolpyruvate transport in via proton symport
   H+ (s_0796) + phosphoenolpyruvate (s_4152) ⇌ H+ (s_0794) + phosphoenolpyruvate (s_1360)  (cytoplasm)

159. Mannose 6-phosphate transport via diffusion (extracellular to periplasm)
   D-mannose 6-phosphate (s_4153) ⇌ D-mannose 6-phosphate (s_0574)  (cytoplasm)

160. 6-Phospho-D-gluconate transport in/out via proton symport
   H+ (s_0796) + 6-phospho-D-gluconate (s_4155) ⇌ 6-phospho-D-gluconate (s_0340) + H+ (s_0794)  (cytoplasm)

161. MAN1P transport in/out via proton symport
   H+ (s_0796) + D-mannose 1-phosphate (s_4156) ⇌ D-mannose 1-phosphate (s_0573) + H+ (s_0794)  (cytoplasm)

162. Pyrophosphate transport in via proton symport
   2 H+ (s_0796) + diphosphate (s_4157) ⇌ diphosphate (s_0633) + 2 H+ (s_0794)  (cytoplasm)

163. Choline phosphate intracellular transport
   choline phosphate (s_4158) ⇌ choline phosphate (s_0514)  (cytoplasm)
   Note: added after the Biolog update (PR #149); choline phosphate_P Source

164. thiosulfate transport
   thiosulfate (s_4159) ⇌ thiosulfate (s_4113)  (cytoplasm)

165. AMP transport in/out via proton symport
   H+ (s_0796) + AMP (s_4160) ⇌ AMP (s_0423) + H+ (s_0794)  (cytoplasm)

166. 23cAMP transport via diffusion (extracellular to periplasm)
   2',3'-cyclic AMP (s_4161) ⇌ 2',3'-cyclic AMP (s_0131)  (cytoplasm)

167. Adenosine- 2'-Monophosphate transport in via proton symport
   H+ (s_0796) + adenosine 2'-phosphate (s_4162) ⇌ adenosine 2'-phosphate (s_0389) + H+ (s_0794)  (cytoplasm)

168. CMP transport in/out via proton symport
   H+ (s_0796) + CMP (s_4163) ⇌ CMP (s_0526) + H+ (s_0794)  (cytoplasm)

169. D-glucosamine transport via diffusion (extracellular to periplasm)
   D-Glucosamine (s_4164) ⇌ D-Glucosamine (s_3953)  (cytoplasm)

170. Dihydroxyacetone transport via facilitated diffusion
   glycerone (s_4167) ⇌ glycerone (s_0771)  (cytoplasm)

171. N-acetyl-L-glutamate transport
   N-acetyl-L-glutamate (s_4172) ⇌ N-acetyl-L-glutamate (s_4173)  (cytoplasm)
   Note: added after the Biolog update (PR #149); N-acetyl-L-glutamate_N Source

172. Lipoamide transport via proton symport
   H+ (s_0796) + lipoamide (s_4174) ⇌ H+ (s_0794) + lipoamide (s_4175)  (cytoplasm)

173. L-methionine S-oxide transport via diffusion (extracellular)
   L-Methionine S-oxide (s_4176) ⇌ L-Methionine S-oxide (s_3837)  (cytoplasm)

174. Cysteamine transport via proton antiport
   H+ (s_0796) + cysteamine (s_4074) ⇌ H+ (s_0794) + cysteamine (s_4073)  (cytoplasm)

175. Acetoacetate transport via diffusion
   acetoacetate (s_4133) ⇌ acetoacetate (s_4132)  (cytoplasm)
   Genes: AQR1

176. Ca(2+) transport
   H+ (s_0796) + Ca(2+) (s_4199) ⇌ H+ (s_0794) + Ca(2+) (s_3880)  (cytoplasm)
   Genes: SMF1
   Note: added for BiomassUpdate (PR #174)

177. chloride transport
   chloride (s_4200) ⇌ chloride (s_3778)  (cytoplasm)
   Genes: BOR1
   Note: added for BiomassUpdate (PR #174)

178. Cu2(+) transport
   H+ (s_0796) + Cu2(+) (s_4201) ⇌ H+ (s_0794) + Cu2(+) (s_4019)  (cytoplasm)
   Genes: SMF1
   Note: added for BiomassUpdate (PR #174)

179. Mn(2+) transport
   H+ (s_0796) + Mn(2+) (s_4202) ⇌ H+ (s_0794) + Mn(2+) (s_3801)  (cytoplasm)
   Genes: ALR1
   Note: added for BiomassUpdate (PR #174)

180. Zn(2+) transport
   H+ (s_0796) + Zn(2+) (s_4203) ⇌ H+ (s_0794) + Zn(2+) (s_3822)  (cytoplasm)
   Genes: ZRT1 or ZRT2
   Note: added for BiomassUpdate (PR #174)

181. Mg(2+) transport
   H+ (s_0796) + Mg(2+) (s_4204) ⇌ H+ (s_0794) + Mg(2+) (s_4013)  (cytoplasm)
   Genes: HIP1 or ALR1
   Note: added for BiomassUpdate (PR #174)

182. ethyl hexanoate transport
   ethyl hexanoate (s_4221) ⇌ ethyl hexanoate (s_4226)  (cytoplasm)
   Note: added for FA ester pathways (PR #190)

183. ethyl octanoate transport
   ethyl octanoate (s_4222) ⇌ ethyl octanoate (s_4227)  (cytoplasm)
   Note: added for FA ester pathways (PR #190)

184. ethyl butanoate transport
   ethyl butanoate (s_4223) ⇌ ethyl butanoate (s_4228)  (cytoplasm)
   Note: added for FA ester pathways (PR #190)

185. hexyl acetate transport
   hexyl acetate (s_4224) → hexyl acetate (s_4229)  (cytoplasm)
   Note: added for FA ester pathways (PR #190)

186. ethyl decanoate transport
   ethyl decanoate (s_4225) → ethyl decanoate (s_4230)  (cytoplasm)
   Note: added for FA ester pathways (PR #190)

187. propanal transport, cytosol
   propanal (s_4232) ⇌ propanal (s_4236)  (cytoplasm)
   Note: added for FA ester pathways (PR #190)

188. 1-propyl alcohol transport, cytosol
   propanol (s_4233) ⇌ propanol (s_4237)  (cytoplasm)
   Note: added for FA ester pathways (PR #190)

189. methional transport, cytosol
   methional (s_4238) ⇌ methional (s_4242)  (cytoplasm)
   Note: added for FA ester pathways (PR #190)

190. methionol transport, cytosol
   methionol (s_4239) ⇌ methionol (s_4243)  (cytoplasm)
   Note: added for FA ester pathways (PR #190)

191. (4-hydroxyphenyl)acetaldehyde transport, cytosol
   (4-hydroxyphenyl)acetaldehyde (s_4244) ⇌ (4-hydroxyphenyl)acetaldehyde (s_4248)  (cytoplasm)
   Note: added for FA ester pathways (PR #190)

192. tyrosol transport, cytosol
   tyrosol (s_4245) ⇌ tyrosol (s_4249)  (cytoplasm)
   Note: added for FA ester pathways (PR #190)

193. tyrosyl acetate transport
   tyrosyl acetate (s_4254) → tyrosyl acetate (s_4255)  (cytoplasm)
   Note: added for FA ester pathways (PR #190)

194. methionyl acetate transport
   methionyl acetate (s_4256) → methionyl acetate (s_4257)  (cytoplasm)
   Note: added for FA ester pathways (PR #190)

195. propyl acetate transport
   propyl acetate (s_4258) → propyl acetate (s_4259)  (cytoplasm)
   Note: added for FA ester pathways (PR #190)

196. ethyl propionate transport
   ethyl propionate (s_4261) → ethyl propionate (s_4262)  (cytoplasm)
   Genes: AQR1 or JEN1
   Note: added for FA ester pathways (PR #190)

197. ethyl-(2S)-lactate transport
   ethyl (2S)-lactate (s_4271) ⇌ ethyl (2S)-lactate (s_4270)  (cytoplasm)
   Note: Volatile esters and polyphosphate curation (PR #337)

198. ethyl-(2R)-lactate transport
   ethyl (2R)-lactate (s_4273) ⇌ ethyl (2R)-lactate (s_4272)  (cytoplasm)
   Note: Volatile esters and polyphosphate curation (PR #337)

199. diethyl-succinate transport
   diethyl succinate (s_4274) ⇌ diethyl succinate (s_4275)  (cytoplasm)
   Note: Volatile esters and polyphosphate curation (PR #337)

200. monoethyl-succinate transport
   monoethyl succinate (s_4276) ⇌ monoethyl succinate (s_4277)  (cytoplasm)
   Note: Volatile esters and polyphosphate curation (PR #337)

201. ethyl-benzoate transport
   ethyl benzoate (s_4278) ⇌ ethyl benzoate (s_4279)  (cytoplasm)
   Note: Volatile esters and polyphosphate curation (PR #337)

202. ethyl-pyruvate transport
   ethyl pyruvate (s_4280) ⇌ ethyl pyruvate (s_4281)  (cytoplasm)
   Note: Volatile esters and polyphosphate curation (PR #337)

203. benzyl-acetate transport
   benzyl acetate (s_4288) ⇌ benzyl acetate (s_4289)  (cytoplasm)
   Note: Volatile esters and polyphosphate curation (PR #337)

204. ethyl-isobutyrate transport
   ethyl isobutyrate (s_4286) ⇌ ethyl isobutyrate (s_4287)  (cytoplasm)
   Note: Volatile esters and polyphosphate curation (PR #337)

205. ethyl-2-methylbutyrate transport
   ethyl 2-methylbutyrate (s_4283) ⇌ ethyl 2-methylbutyrate (s_4284)  (cytoplasm)
   Note: Volatile esters and polyphosphate curation (PR #337)